r4_preMeneco (LabFisUFV/lista-GEM): genome-scale metabolic model of an organism or community that the file does not name
File r4_preMeneco.xml in the GitHub repository LabFisUFV/lista-GEM.

The model has 2811 reactions, 2326 metabolites and 902 genes. Metabolites by compartment: cytosol 679, mitochondrion 322, erm 244, extracellular space 157, mitochondrial membrane 138, lp 135, compartment p 129, er 121, ce 108, vm 82, nucleus 75, Golgi apparatus 53, gm 47, vacuole 36.
The model file names no subsystems; reactions are grouped by the subsystem or pathway that their identifiers have in BiGG, VMH, KEGG or MetaCyc, so a group may be only a fragment of its pathway.

Subsystems (reactions, genes):
- Reactions with no subsystem: 1662, 696
- Transport: 997, 215
- Exchange and demand reactions: 152, 0

Biomass reaction biomass pseudoreaction: 129.7 ATP + 129.7 H2O + 0.00099 riboflavin + 0.02 sulphate + lipid + 1e-06 heme a + protein + carbohydrate + RNA + DNA => 129.7 ADP + 129.7 H+ + 129.7 phosphate + biomass